Arginine and proline metabolism in Synechocystis sp. PCC 6803
Subsystem of synechocystis (wbryant/incognito), a genome-scale metabolic model of Synechocystis sp. PCC 6803. It holds 36 reactions and 32 genes.

- 2 H+ + NADPH + L-1-Pyrroline-3-hydroxy-5-carboxylate ⇌ NADP+ + trans-4-Hydroxy-L-proline in the cytosol. L-hydroxyproline reductase (NADP) (EC 1.5.1.2), encoded by slr0661.
- 2 H+ + NADH + L-1-Pyrroline-3-hydroxy-5-carboxylate ⇌ NAD+ + trans-4-Hydroxy-L-proline in the cytosol. L-hydroxyproline reductase (NAD) (EC 1.5.1.2), encoded by slr0661.
- O2 + L-Proline + 2-Oxoglutarate ⇌ Succinate + CO2 + trans-4-Hydroxy-L-proline in the cytosol. L-Proline,2-oxoglutarate:oxygen oxidoreductase (4-hydroxylating) (ER) (EC 1.14.11.2), encoded by (sll0428) or (sll0191).
- ATP + L-Serine + tRNA(Ser) → Diphosphate + AMP + L-Seryl-tRNA(Ser) in the cytosol. Seryl-tRNA synthetase (EC 6.1.1.11), encoded by slr1703.
- H2O + 4-Guanidinobutanamide → Ammonium + 4-Guanidinobutanoate in the cytosol. amidase (EC 3.5.1.4), encoded by sll0828.
- 4-Guanidinobutanal + NAD+ + H2O ⇌ 4-Guanidinobutanoate + NADH + H+ in the cytosol. 4 Guanidinobutanoate (EC 1.2.1.54), no gene assigned.
- 4-Guanidinobutanoate + H2O → 4-Aminobutanoate + Urea in the cytosol. 4-Guanidinobutanoate amidinohydrolase (EC 3.5.3.7), encoded by (sll1077) or (sll0228).
- ATP + L-Homoserine → ADP + H+ + O-Phospho-L-homoserine in the cytosol. homoserine kinase (EC 2.7.1.39), encoded by sll1760.
- H2O + O-Phospho-L-homoserine → Phosphate + L-Threonine in the cytosol. threonine synthase (EC 4.2.3.1), encoded by (sll1172) or (sll1688).
- ATP + L-Threonine + tRNA(Thr) → Diphosphate + AMP + L-Threonyl-tRNA(Thr) in the cytosol. Threonyl-tRNA synthetase (EC 6.1.1.3), encoded by sll0078.
- L-Threonine → Ammonium + 2-Oxobutanoate in the cytosol. L-threonine deaminase (EC 4.3.1.19), encoded by slr2072.
- H+ + L-Arginine → CO2 + Agmatine in the cytosol. arginine decarboxylase (EC 4.1.1.19), encoded by (slr0662) or (slr1312).
- H2O + Agmatine → Putrescine + Urea in the cytosol. agmatinase (EC 3.5.3.11), encoded by (sll1077) or (sll0228).
- Putrescine + S-Adenosylmethioninamine → H+ + 5-Methylthioadenosine + Spermidine in the cytosol. spermidine synthase (EC 2.5.1.16), no gene assigned.
- H2O + L-Arginine + FAD → Ammonium + 5-Guanidino-2-oxopentanoate + FADH2 in the cytosol. ARGDH, encoded by slr0782.
- 5-Guanidino-2-oxopentanoate → 4-Guanidinobutanal + CO2 in the cytosol. MNXR7081 (EC 4.1.1.75), no gene assigned.
- H2O + L-Arginine → Urea + Ornithine in the cytosol. arginase (EC 3.5.3.1), encoded by sml0007.
- 2-Oxoglutarate + Ornithine → L-Glutamate + L-Glutamate 5-semialdehyde in the cytosol. ornithine transaminase (EC 2.6.1.13), no gene assigned.
- NAD+ + H2O + L-Glutamate 5-semialdehyde → 2 H+ + NADH + L-Glutamate in the cytosol. puta3 (EC 1.5.1.12), encoded by sll1561.
- ATP + L-Arginine + tRNA(Arg) → Diphosphate + AMP + L-Arginyl-tRNA(Arg) in the cytosol. Arginyl-tRNA synthetase (EC 6.1.1.19), encoded by sll0502.
- NAD+ + H2O + N4-Acetylaminobutanal → 2 H+ + NADH + 4-Acetamidobutanoate in the cytosol. N4-Acetylaminobutanal_NAD+ oxidoreductase (EC 1.2.1.3), encoded by slr0091.
- NAD+ + 3-Phospho-D-glycerate → H+ + NADH + 3-Phosphohydroxypyruvate in the cytosol. phosphoglycerate dehydrogenase reversible (EC 1.1.1.95), encoded by sll1908.
- H2O + L-Arginine → Ammonium + L-Citrulline in the cytosol. L-Arginine deiminase (EC 3.5.3.6), encoded by sll1336.
- 5,6,7,8-Tetrahydrofolate + L-Serine ⇌ H2O + Glycine + 5,10-Methylenetetrahydrofolate in the cytosol. glycine hydroxymethyltransferase, reversible (EC 2.1.2.1), encoded by sll1931.
- NAD+ + 5,6,7,8-Tetrahydrofolate + Glycine → NADH + CO2 + Ammonium + 5,10-Methylenetetrahydrofolate in the cytosol. Glycine Cleavage System (EC 1.4.4.2), encoded by slr0293 and sll0171 and slr0879 and slr1096.
- ATP + Glycine + tRNA(Gly) → Diphosphate + AMP + Glycyl-tRNA(Gly) in the cytosol. Glycyl-tRNA synthetase (EC 6.1.1.14), encoded by slr0638 and slr0220.
- NAD+ + H2O + 4-Aminobutanal → 2 H+ + NADH + 4-Aminobutanoate in the cytosol. Aminobutyraldehyde dehydrogenase (EC 1.2.1.19), encoded by slr0091.
- H+ + S-Adenosyl-L-methionine → CO2 + S-Adenosylmethioninamine in the cytosol. adenosylmethionine decarboxylase (EC 4.1.1.50), no gene assigned.
- NAD+ + 2 H2O + L-1-Pyrroline-3-hydroxy-5-carboxylate → H+ + NADH + L-erythro-4-Hydroxyglutamate in the cytosol. L-1-pyrroline-3-hydroxy-5-carboxylate dehydrogenase (EC 1.5.1.12), encoded by sll1561.
- 2-Oxoglutarate + L-erythro-4-Hydroxyglutamate → L-Glutamate + 4-Hydroxy-2-oxoglutarate in the cytosol. L-erythro-4-Hydroxyglutamate_2-oxoglutarate aminotransferase (EC 2.6.1.1), encoded by (sll0402) or (sll0480) or (slr0036).
- L-Serine → Pyruvate + Ammonium in the cytosol. L-serine ammonia-lyase (EC 4.3.1.19), encoded by slr2072.
- ATP + L-Proline + tRNA(Pro) → Diphosphate + AMP + L-Prolyl-tRNA(Pro) in the cytosol. Prolyl-tRNA synthetase (EC 6.1.1.15), encoded by sll1425.
- 2 H+ + NADPH + 1-Pyrroline-5-carboxylate → NADP+ + L-Proline in the cytosol. pyrroline-5-carboxylate reductase(nadph) (EC 1.5.1.2), encoded by slr0661.
- FAD + L-Proline → H+ + FADH2 + 1-Pyrroline-5-carboxylate in the cytosol. Proline dehydrogenase (EC 1.5.99.8), encoded by sll1561.
- NAD+ + 2 H2O + 1-Pyrroline-5-carboxylate → H+ + NADH + L-Glutamate in the cytosol. 1-pyrroline-5-carboxylate dehydrogenase (EC 1.5.1.12), encoded by sll1561.
- 2 H+ + NADH + 1-Pyrroline-5-carboxylate → NAD+ + L-Proline in the cytosol. pyrroline-5-carboxylate reductase(nadh) (EC 1.5.1.2), encoded by slr0661.

Genes: slr0661, slr0293, sll0171, slr0879, slr1096, slr1703, sll1561, sll0078, sll0828, sll1425, sll1760, slr0662, slr1312, slr0782, sll0402, sll0480, slr0036, sll1077, sll0228, sml0007, sll0502, slr0091, sll1172, sll1688, slr0638, slr0220, sll0428, sll0191, sll1908, slr2072, sll1336, sll1931